One subsystem of output_orthofinder_from_ec042 (PaulineGHG/aucomana), a genome-scale metabolic model of an organism or community that the file does not name: 4 reactions and 5 genes.

- S-adenosyl-L-homocysteine + H2O -> S-ribosyl-L-homocysteine + adenine in the cytosol. MTA/SAH nucleosidase (5'-methylthioadenosine nucleosidase), encoded by UTI89_C0175.
- S-ribosyl-L-homocysteine -> L-homocysteine + autoinducer 2 in the cytosol. S-ribosylhomocysteinase, encoded by UTI89_C3049.
- 5-methyltetrahydropteroyl tri-L-glutamate + L-homocysteine -> tetrahydropteroyl tri-L-glutamate + L-methionine in the cytosol. 5-methyltetrahydropteroyltriglutamate- homocysteine methyltransferase, encoded by (UTI89_C4577) or (UTI89_C4393).
- ATP + H2O + L-methionine -> S-adenosyl-L-methionine + phosphate + diphosphate in the cytosol. S-adenosylmethionine synthetase, encoded by UTI89_C3331.

Genes: UTI89_C0175, UTI89_C4577, UTI89_C4393, UTI89_C3049, UTI89_C3331

Subsystem: S-adenosyl-L-methionine salvage I